1496.3132.PATRIC.KEGGprot.bhi (csbl/cdifficile_diet_interactions): Propanoate metabolism
Organism: an organism or community that the file does not name
8 reactions and 13 genes.
The model file names no subsystems; reactions are grouped by the subsystem or pathway that their identifiers have in BiGG, VMH, KEGG or MetaCyc, so a group may be only a fragment of its pathway.
Identifiers like cdf:CD630_11750 are KEGG genes, often of other species, which seem to stand in for this genome's matching genes.

reaction | equation | compartment | EC | gene rule | PMID
rxn28091_c: ATP:propanoate phosphotransferase | Propionate + ATP ⇌ Propionyl phosphate + ADP | cytosol | 2.7.2.1, 2.7.2.15 | cdf:CD630_11750 | -
rxn28107_c: PTAALT-RXN | Propionyl-CoA + Phosphate ⇌ CoA + Propionyl phosphate | cytosol | 2.3.1.-, 2.3.1.222, 2.3.1.8 | cdc:CD196_2524 or pdc:CDIF630_02124 or rtg:NCTC13098_06494 | -
rxn00748_c: Glycerone-Phosphate Phosphate-Lyase (Methylglyoxal-Forming) | Glycerone-phosphate → 2-Oxopropanal + Phosphate | cytosol | 4.2.3.3 | cdf:CD630_11530 | -
rxn00990_c: Acetoacetyl-CoA:acetate CoA-transferase | Acetate + Acetoacetyl-CoA ⇌ Acetyl-CoA + Acetoacetate | cytosol | 2.8.3.-, 2.8.3.8 | cdc:CD196_2518 or cdc:CD196_2519 | -
rxn02123_c: Lactoyl-CoA hydro-lyase | Lactoyl-CoA ⇌ Acrylyl-CoA + H2O | cytosol | 4.2.1.54 | dmi:Desmer_1800 or cno:NT01CX_2368 or meg:DKB62_04100 | -
rxn00741_c: 2-Hydroxybutyrate:NAD+ oxidoreductase | 2-Hydroxybutyrate + NAD ⇌ NADH + H+ + 2-Oxobutyrate | cytosol | 1.1.1.27 | cdc:CD196_2027 | -
rxn00669_c: Propanoate:CoA ligase (ADP-forming) | Propionate + ATP + CoA ⇌ ADP + Phosphate + Propionyl-CoA | cytosol | 6.2.1.13 | tgg:A3K92_07265 | -
rxn01710_c: Propane-1,3-diol:NAD+ 1-oxidoreductase | Propanal + NADH + H+ ⇌ Optal + NAD | cytosol | 1.1.1.1, 1.1.1.202 | pdc:CDIF630_02111 | -

Genes: cdf:CD630_11750, cdf:CD630_11530, cdc:CD196_2524, pdc:CDIF630_02124, rtg:NCTC13098_06494, cdc:CD196_2518, cdc:CD196_2519, dmi:Desmer_1800, cno:NT01CX_2368, meg:DKB62_04100, cdc:CD196_2027, tgg:A3K92_07265, pdc:CDIF630_02111